Citric acid cycle in Bifidobacterium bifidum PRL2010
Subsystem of AGORA 1.03 Bifidobacterium bifidum PRL2010, a genome-scale metabolic model of Bifidobacterium bifidum PRL2010. It holds 16 reactions and 7 genes.

1. Aconitase, EC 4.2.1.3
   Citrate <-> Isocitrate  (cytosol)
   Genes: 702459.6.peg.660

2. aconitase (half-reaction B, Isocitrate hydro-lyase), EC 4.2.1.3
   cis-Aconitate + Water <-> Isocitrate  (cytosol)
   Genes: 702459.6.peg.660

3. Isocitrate Dehydrogenase (NADP)
   Isocitrate + Nicotinamide adenine dinucleotide phosphate -> 2-Oxoglutarate + carbon dioxide + Nicotinamide adenine dinucleotide phosphate - reduced  (cytosol)
   Genes: 702459.6.peg.1125

4. aconitase (half-reaction A, Citrate hydro-lyase), EC 4.2.1.3
   Citrate <-> cis-Aconitate + Water  (cytosol)
   Genes: 702459.6.peg.660

5. Oxaloacetate synthase, reversible
   Citrate + Coenzyme A + proton <-> Acetyl-CoA + Water + Oxaloacetate  (cytosol)
   Genes: 702459.6.peg.1443

6. Malate Dehydrogenase, EC 1.1.1.299, 1.1.1.37
   (S)-malate(2-) + Nicotinamide adenine dinucleotide <-> proton + Nicotinamide adenine dinucleotide - reduced + Oxaloacetate  (cytosol)

7. phosphoenolpyruvate carboxykinase, EC 4.1.1.49
   ATP + Oxaloacetate -> ADP + carbon dioxide + Phosphoenolpyruvate  (cytosol)

8. succinate dehyrdogenase
   Flavin adenine dinucleotide reduced + Ubiquinone-8 <-> Flavin adenine dinucleotide oxidized + Ubiquinol-8  (cytosol)
   Genes: 702459.6.peg.1279 and 702459.6.peg.1274

9. fumarate reductase
   Fumarate + Menaquinol 8 -> Menaquinone 8 + Succinate  (cytosol)
   Genes: (702459.6.peg.1279 and 702459.6.peg.1274) or 702459.6.peg.1274

10. succinate dehydrogenase (irreversible) (menaquinone8)
   Menaquinone 8 + Succinate -> Fumarate + Menaquinol 8  (cytosol)
   Genes: 702459.6.peg.1274 and 702459.6.peg.1279

11. fumarate reductase, EC 1.3.99.1
   2-Demethylmenaquinol 8 + Fumarate -> 2-Demethylmenaquinone 8 + Succinate  (cytosol)
   Genes: (702459.6.peg.1279 and 702459.6.peg.1274) or 702459.6.peg.1274

12. succinate dehydrogenase, EC 1.3.5.1
   Flavin adenine dinucleotide oxidized + Succinate <-> Flavin adenine dinucleotide reduced + Fumarate  (cytosol)
   Genes: 702459.6.peg.1279 and 702459.6.peg.1274

13. fumarate reductase
   Fumarate + Ubiquinol-8 -> Ubiquinone-8 + Succinate  (cytosol)

14. succinate dehydrogenase (irreversible)
   Ubiquinone-8 + Succinate -> Fumarate + Ubiquinol-8  (cytosol)
   Genes: (702459.6.peg.1279 and 702459.6.peg.1274) or 702459.6.peg.1274

15. Fumarase, EC 4.2.1.2
   Fumarate + Water <-> (S)-malate(2-)  (cytosol)

16. succinyl-CoA synthetase (ADP-forming), EC 6.2.1.5
   ATP + Coenzyme A + Succinate <-> ADP + hydrogenphosphate + Succinyl-CoA  (cytosol)
   Genes: 702459.6.peg.1054 and 702459.6.peg.1055

Genes: 702459.6.peg.660, 702459.6.peg.1279, 702459.6.peg.1274, 702459.6.peg.1125, 702459.6.peg.1443, 702459.6.peg.1054, 702459.6.peg.1055